One subsystem of Genome-scale metabolic model for hepatocytes, iHepatocytes2322 (RyanYip-Kat/scCompass), a genome-scale metabolic model of an organism or community that the file does not name: 112 reactions.

- CoA + O-butanoylcarnitine <-> butyryl-CoA + L-carnitine in the mitochondrion. HMR_0161 (EC 2.3.1.7), no gene assigned.
- L-carnitine [cytosol] + O-butanoylcarnitine [mitochondrion] <-> L-carnitine [mitochondrion] + O-butanoylcarnitine [cytosol]. HMR_0160, no gene assigned.
- L-carnitine [mitochondrion] + L-octanoylcarnitine [cytosol] <-> L-carnitine [cytosol] + L-octanoylcarnitine [mitochondrion]. HMR_0162, no gene assigned.
- L-carnitine [cytosol] + O-propanoylcarnitine [mitochondrion] <-> L-carnitine [mitochondrion] + O-propanoylcarnitine [cytosol]. HMR_2596, no gene assigned.
- CoA + L-octanoylcarnitine <-> L-carnitine + octanoyl-CoA in the mitochondrion. HMR_0163 (EC 2.3.1.137), no gene assigned.
- L-carnitine [mitochondrion] + O-acetylcarnitine [cytosol] -> L-carnitine [cytosol] + O-acetylcarnitine [mitochondrion]. HMR_2592, no gene assigned.
- dodecanoylcarnitine [mitochondrion] + L-carnitine [cytosol] <-> dodecanoylcarnitine [cytosol] + L-carnitine [mitochondrion]. HMR 2603, no gene assigned.
- CoA + O-acetylcarnitine <-> acetyl-CoA + L-carnitine in the mitochondrion. HMR_2593 (EC 2.3.1.7), no gene assigned.
- CoA + O-propanoylcarnitine <-> L-carnitine + propanoyl-CoA in the mitochondrion. HMR_2598 (EC 2.3.1.7), no gene assigned.
- L-carnitine [mitochondrion] + malonyl-carnitin [cytosol] -> L-carnitine [cytosol] + malonyl-carnitin [mitochondrion]. HMR_2600, no gene assigned.
- L-carnitine [cytosol] + tridecanoylcarnitine [mitochondrion] <-> L-carnitine [mitochondrion] + tridecanoylcarnitine [cytosol]. HMR_2606, no gene assigned.
- CoA + malonyl-carnitin <-> L-carnitine + malonyl-CoA in the mitochondrion. HMR_2601 (EC 2.3.1.7), no gene assigned.
- CoA + dodecanoylcarnitine <-> lauroyl-CoA + L-carnitine in the mitochondrion. Carnitine O-Acetyltransferase (EC 2.3.1.7), no gene assigned.
- CoA + tridecanoylcarnitine <-> L-carnitine + tridecanoyl-CoA in the mitochondrion. HMR_2607 (EC 2.3.1.7), no gene assigned.
- L-carnitine [cytosol] + tetradecanoylcarnitine [mitochondrion] <-> L-carnitine [mitochondrion] + tetradecanoylcarnitine [cytosol]. HMR 2609, no gene assigned.
- CoA + tetradecanoylcarnitine <-> L-carnitine + myristoyl-CoA in the mitochondrion. Carnitine O-Acetyltransferase (EC 2.3.1.7), no gene assigned.
- L-carnitine [cytosol] + tetradecenoylcarnitine(5) [mitochondrion] <-> L-carnitine [mitochondrion] + tetradecenoylcarnitine(5) [cytosol]. HMR_2612, no gene assigned.
- (9E)-tetradecenoyl-CoA + L-carnitine <-> CoA + tetradecenoylcarnitine(5) in the mitochondrion. Carnitine O-Acetyltransferase (EC 2.3.1.7), no gene assigned.
- L-carnitine [cytosol] + tetradecenoylcarnitine(7) [mitochondrion] <-> L-carnitine [mitochondrion] + tetradecenoylcarnitine(7) [cytosol]. HMR_2616, no gene assigned.
- (7Z)-tetradecenoyl-CoA + L-carnitine <-> CoA + tetradecenoylcarnitine(7) in the mitochondrion. HMR_2618 (EC 2.3.1.7), no gene assigned.
- L-carnitine [cytosol] + tetradecenoylcarnitine(9) [mitochondrion] <-> L-carnitine [mitochondrion] + tetradecenoylcarnitine(9) [cytosol]. HMR 2621, no gene assigned.
- 5-tetradecenoyl-CoA + L-carnitine <-> CoA + tetradecenoylcarnitine(9) in the mitochondrion. Carnitine O-Acetyltransferase (EC 2.3.1.7), no gene assigned.
- L-carnitine [cytosol] + pentadecanoylcarnitine [mitochondrion] <-> L-carnitine [mitochondrion] + pentadecanoylcarnitine [cytosol]. HMR 2624, no gene assigned.
- CoA + pentadecanoylcarnitine <-> L-carnitine + pentadecanoyl-CoA in the mitochondrion. HMR_2625 (EC 2.3.1.7), no gene assigned.
- L-carnitine [cytosol] + L-palmitoylcarnitine [mitochondrion] <-> L-carnitine [mitochondrion] + L-palmitoylcarnitine [cytosol]. HMR_2629, no gene assigned.
- CoA + L-palmitoylcarnitine <-> L-carnitine + palmitoyl-CoA in the mitochondrion. HMR_2630 (EC 2.3.1.7), no gene assigned.
- hexadecenoylcarnitine(9) [mitochondrion] + L-carnitine [cytosol] <-> hexadecenoylcarnitine(9) [cytosol] + L-carnitine [mitochondrion]. HMR 2634, no gene assigned.
- 7-hexadecenoyl-CoA + L-carnitine <-> CoA + hexadecenoylcarnitine(9) in the mitochondrion. Carnitine O-Acetyltransferase (EC 2.3.1.7), no gene assigned.
- L-carnitine [cytosol] + palmitoleoyl-carnitine [mitochondrion] <-> L-carnitine [mitochondrion] + palmitoleoyl-carnitine [cytosol]. HMR_2638, no gene assigned.
- CoA + palmitoleoyl-carnitine <-> L-carnitine + palmitoleoyl-CoA in the mitochondrion. HMR_2640 (EC 2.3.1.7), no gene assigned.
- heptadecanoylcarnitine [mitochondrion] + L-carnitine [cytosol] <-> heptadecanoylcarnitine [cytosol] + L-carnitine [mitochondrion]. HMR 2644, no gene assigned.
- CoA + heptadecanoylcarnitine <-> heptadecanoyl-CoA + L-carnitine in the mitochondrion. HMR_2646 (EC 2.3.1.7), no gene assigned.
- heptadecenoylcarnitine(7) [mitochondrion] + L-carnitine [cytosol] <-> heptadecenoylcarnitine(7) [cytosol] + L-carnitine [mitochondrion]. HMR 2649, no gene assigned.
- (10Z)-heptadecenoyl-CoA + L-carnitine <-> CoA + heptadecenoylcarnitine(7) in the mitochondrion. Carnitine O-Acetyltransferase (EC 2.3.1.7), no gene assigned.
- heptadecenoylcarnitine(8) [mitochondrion] + L-carnitine [cytosol] <-> heptadecenoylcarnitine(8) [cytosol] + L-carnitine [mitochondrion]. HMR 2652, no gene assigned.
- 9-heptadecenoyl-CoA + L-carnitine <-> CoA + heptadecenoylcarnitine(8) in the mitochondrion. Carnitine O-Acetyltransferase (EC 2.3.1.7), no gene assigned.
- L-carnitine [cytosol] + stearoylcarnitine [mitochondrion] <-> L-carnitine [mitochondrion] + stearoylcarnitine [cytosol]. HMR_2655, no gene assigned.
- CoA + stearoylcarnitine <-> L-carnitine + stearoyl-CoA in the mitochondrion. HMR_2656 (EC 2.3.1.7), no gene assigned.
- L-carnitine [cytosol] + octadecenoylcarnitine(5) [mitochondrion] <-> L-carnitine [mitochondrion] + octadecenoylcarnitine(5) [cytosol]. HMR_2658, no gene assigned.
- (13Z)-octadecenoyl-CoA + L-carnitine <-> CoA + octadecenoylcarnitine(5) in the mitochondrion. Carnitine O-Acetyltransferase (EC 2.3.1.7), no gene assigned.
- L-carnitine [cytosol] + octadecenoylcarnitine(7) [mitochondrion] <-> L-carnitine [mitochondrion] + octadecenoylcarnitine(7) [cytosol]. HMR 2661, no gene assigned.
- CoA + octadecenoylcarnitine(7) <-> cis-vaccenoyl-CoA + L-carnitine in the mitochondrion. HMR_2662 (EC 2.3.1.7), no gene assigned.
- L-carnitine [cytosol] + L-oleoylcarnitine [mitochondrion] <-> L-carnitine [mitochondrion] + L-oleoylcarnitine [cytosol]. HMR_2664, no gene assigned.
- CoA + L-oleoylcarnitine <-> L-carnitine + oleoyl-CoA in the mitochondrion. HMR_2665 (EC 2.3.1.7), no gene assigned.
- (9E)-octadecenoylcarnitine [cytosol] + L-carnitine [mitochondrion] <-> (9E)-octadecenoylcarnitine [mitochondrion] + L-carnitine [cytosol]. HMR 2667, no gene assigned.
- (9E)-octadecenoyl-CoA + L-carnitine <-> (9E)-octadecenoylcarnitine + CoA in the mitochondrion. Carnitine O-Acetyltransferase (EC 2.3.1.7), no gene assigned.
- L-carnitine [cytosol] + octadecenoylcarnitine(11) [mitochondrion] <-> L-carnitine [mitochondrion] + octadecenoylcarnitine(11) [cytosol]. HMR 2670, no gene assigned.
- (7Z)-octadecenoyl-CoA + L-carnitine <-> CoA + octadecenoylcarnitine(11) in the mitochondrion. Carnitine O-Acetyltransferase (EC 2.3.1.7), no gene assigned.
- (6Z,9Z)-octadecadienoylcarnitine [cytosol] + L-carnitine [mitochondrion] <-> (6Z,9Z)-octadecadienoylcarnitine [mitochondrion] + L-carnitine [cytosol]. HMR 2673, no gene assigned.
- (6Z,9Z)-octadecadienoyl-CoA + L-carnitine <-> (6Z,9Z)-octadecadienoylcarnitine + CoA in the mitochondrion. HMR_2674 (EC 2.3.1.7), no gene assigned.
- L-carnitine [cytosol] + nonadecanoylcarnitine [mitochondrion] <-> L-carnitine [mitochondrion] + nonadecanoylcarnitine [cytosol]. HMR 2676, no gene assigned.
- CoA + nonadecanoylcarnitine <-> L-carnitine + nonadecanoyl-CoA in the mitochondrion. Carnitine O-Acetyltransferase (EC 2.3.1.7), no gene assigned.
- eicosanoylcarnitine [mitochondrion] + L-carnitine [cytosol] <-> eicosanoylcarnitine [cytosol] + L-carnitine [mitochondrion]. HMR 2679, no gene assigned.
- CoA + eicosanoylcarnitine <-> eicosanoyl-CoA + L-carnitine in the mitochondrion. HMR_2680 (EC 2.3.1.7), no gene assigned.
- eicosenoylcarnitine(7) [mitochondrion] + L-carnitine [cytosol] <-> eicosenoylcarnitine(7) [cytosol] + L-carnitine [mitochondrion]. HMR 2682, no gene assigned.
- (13Z)-eicosenoyl-CoA + L-carnitine <-> CoA + eicosenoylcarnitine(7) in the mitochondrion. Carnitine O-Acetyltransferase (EC 2.3.1.7), no gene assigned.
- eicosenoylcarnitine(9) [mitochondrion] + L-carnitine [cytosol] <-> eicosenoylcarnitine(9) [cytosol] + L-carnitine [mitochondrion]. HMR 2685, no gene assigned.
- (11Z)-eicosenoyl-CoA + L-carnitine <-> CoA + eicosenoylcarnitine(9) in the mitochondrion. Carnitine O-Acetyltransferase (EC 2.3.1.7), no gene assigned.
- eicosenoylcarnitine(11) [mitochondrion] + L-carnitine [cytosol] <-> eicosenoylcarnitine(11) [cytosol] + L-carnitine [mitochondrion]. HMR 2688, no gene assigned.
- 9-eicosenoyl-CoA + L-carnitine <-> CoA + eicosenoylcarnitine(11) in the mitochondrion. Carnitine O-Acetyltransferase (EC 2.3.1.7), no gene assigned.
- (8Z,11Z)-eicosadienoylcarnitine [cytosol] + L-carnitine [mitochondrion] <-> (8Z,11Z)-eicosadienoylcarnitine [mitochondrion] + L-carnitine [cytosol]. HMR 2691, no gene assigned.
- (8Z,11Z)-eicosadienoyl-CoA + L-carnitine <-> (8Z,11Z)-eicosadienoylcarnitine + CoA in the mitochondrion. Carnitine O-Acetyltransferase (EC 2.3.1.7), no gene assigned.
- (5Z,8Z,11Z)-eicosatrienoylcarnitine [cytosol] + L-carnitine [mitochondrion] <-> (5Z,8Z,11Z)-eicosatrienoylcarnitine [mitochondrion] + L-carnitine [cytosol]. HMR 2695, no gene assigned.
- (5Z,8Z,11Z)-eicosatrienoyl-CoA + L-carnitine <-> (5Z,8Z,11Z)-eicosatrienoylcarnitine + CoA in the mitochondrion. Carnitine O-Acetyltransferase (EC 2.3.1.7), no gene assigned.
- heneicosanoylcarnitine [mitochondrion] + L-carnitine [cytosol] <-> heneicosanoylcarnitine [cytosol] + L-carnitine [mitochondrion]. HMR 2700, no gene assigned.
- CoA + heneicosanoylcarnitine <-> heneicosanoyl-CoA + L-carnitine in the mitochondrion. Carnitine O-Acetyltransferase (EC 2.3.1.7), no gene assigned.
- docosanoylcarnitine [mitochondrion] + L-carnitine [cytosol] <-> docosanoylcarnitine [cytosol] + L-carnitine [mitochondrion]. HMR 2703, no gene assigned.
- CoA + docosanoylcarnitine <-> docosanoyl-CoA + L-carnitine in the mitochondrion. Carnitine O-Acetyltransferase (EC 2.3.1.7), no gene assigned.
- docosenoylcarnitine [mitochondrion] + L-carnitine [cytosol] <-> docosenoylcarnitine [cytosol] + L-carnitine [mitochondrion]. HMR 2706, no gene assigned.
- (13Z)-docosenoyl-CoA + L-carnitine <-> CoA + docosenoylcarnitine in the mitochondrion. Carnitine O-Acetyltransferase (EC 2.3.1.7), no gene assigned.
- docosenoylcarnitine(11) [mitochondrion] + L-carnitine [cytosol] <-> docosenoylcarnitine(11) [cytosol] + L-carnitine [mitochondrion]. HMR 2709, no gene assigned.
- (11Z)-docosenoyl-CoA + L-carnitine <-> CoA + docosenoylcarnitine(11) in the mitochondrion. Carnitine O-Acetyltransferase (EC 2.3.1.7), no gene assigned.
- L-carnitine [cytosol] + octadecatrienoylcarnitine [mitochondrion] <-> L-carnitine [mitochondrion] + octadecatrienoylcarnitine [cytosol]. HMR 2712, no gene assigned.
- CoA + octadecatrienoylcarnitine <-> L-carnitine + linolenoyl-CoA in the mitochondrion. Carnitine O-Acetyltransferase (EC 2.3.1.7), no gene assigned.
- (6Z,9Z,12Z,15Z)-octadecatetraenoylcarnitine [cytosol] + L-carnitine [mitochondrion] <-> (6Z,9Z,12Z,15Z)-octadecatetraenoylcarnitine [mitochondrion] + L-carnitine [cytosol]. HMR 2715, no gene assigned.
- (6Z,9Z,12Z,15Z)-octadecatetraenoyl-CoA + L-carnitine <-> (6Z,9Z,12Z,15Z)-octadecatetraenoylcarnitine + CoA in the mitochondrion. HMR_2716 (EC 2.3.1.7), no gene assigned.
- (8Z,11Z,14Z,17Z)-eicosatetraenoylcarnitine [cytosol] + L-carnitine [mitochondrion] <-> (8Z,11Z,14Z,17Z)-eicosatetraenoylcarnitine [mitochondrion] + L-carnitine [cytosol]. HMR 2718, no gene assigned.
- (8Z,11Z,14Z,17Z)-eicosatetraenoyl-CoA + L-carnitine <-> (8Z,11Z,14Z,17Z)-eicosatetraenoylcarnitine + CoA in the mitochondrion. HMR_2719 (EC 2.3.1.7), no gene assigned.
- (5Z,8Z,11Z,14Z,17Z)-eicosapentaenoylcarnitine [cytosol] + L-carnitine [mitochondrion] <-> (5Z,8Z,11Z,14Z,17Z)-eicosapentaenoylcarnitine [mitochondrion] + L-carnitine [cytosol]. HMR 2722, no gene assigned.
- (5Z,8Z,11Z,14Z,17Z)-eicosapentaenoyl-CoA + L-carnitine <-> (5Z,8Z,11Z,14Z,17Z)-eicosapentaenoylcarnitine + CoA in the mitochondrion. HMR_2724 (EC 2.3.1.7), no gene assigned.
- (7Z,10Z,13Z,16Z,19Z)-docosapentaenoylcarnitine [cytosol] + L-carnitine [mitochondrion] <-> (7Z,10Z,13Z,16Z,19Z)-docosapentaenoylcarnitine [mitochondrion] + L-carnitine [cytosol]. HMR 2727, no gene assigned.
- (7Z,10Z,13Z,16Z,19Z)-docosapentaenoyl-CoA + L-carnitine <-> (7Z,10Z,13Z,16Z,19Z)-docosapentaenoylcarnitine + CoA in the mitochondrion. HMR_2729 (EC 2.3.1.7), no gene assigned.
- docosahexaenoylcarnitine [mitochondrion] + L-carnitine [cytosol] <-> docosahexaenoylcarnitine [cytosol] + L-carnitine [mitochondrion]. HMR 2731, no gene assigned.
- (4Z,7Z,10Z,13Z,16Z,19Z)-docosahexaenoyl-CoA + L-carnitine <-> CoA + docosahexaenoylcarnitine in the mitochondrion. HMR_2732 (EC 2.3.1.7), no gene assigned.
- (11Z,14Z,17Z)-eicosatrienoylcarnitine [cytosol] + L-carnitine [mitochondrion] <-> (11Z,14Z,17Z)-eicosatrienoylcarnitine [mitochondrion] + L-carnitine [cytosol]. HMR 2734, no gene assigned.
- (11Z,14Z,17Z)-eicosatrienoyl-CoA + L-carnitine <-> (11Z,14Z,17Z)-eicosatrienoylcarnitine + CoA in the mitochondrion. Carnitine O-Acetyltransferase (EC 2.3.1.7), no gene assigned.
- 13,16,19-docosatrienoylcarnitine [cytosol] + L-carnitine [mitochondrion] <-> 13,16,19-docosatrienoylcarnitine [mitochondrion] + L-carnitine [cytosol]. HMR 2737, no gene assigned.
- 13,16,19-docosatrienoyl-CoA + L-carnitine <-> 13,16,19-docosatrienoylcarnitine + CoA in the mitochondrion. Carnitine O-Acetyltransferase (EC 2.3.1.7), no gene assigned.
- 10,13,16,19-docosatetraenoylcarnitine [cytosol] + L-carnitine [mitochondrion] <-> 10,13,16,19-docosatetraenoylcarnitine [mitochondrion] + L-carnitine [cytosol]. HMR 2740, no gene assigned.
- 10,13,16,19-docosatetraenoyl-CoA + L-carnitine <-> 10,13,16,19-docosatetraenoylcarnitine + CoA in the mitochondrion. Carnitine O-Acetyltransferase (EC 2.3.1.7), no gene assigned.
- L-carnitine [cytosol] + linoleic-carnitine [mitochondrion] <-> L-carnitine [mitochondrion] + linoleic-carnitine [cytosol]. HMR_2744, no gene assigned.
- gamma-linolenoylcarnitine [mitochondrion] + L-carnitine [cytosol] <-> gamma-linolenoylcarnitine [cytosol] + L-carnitine [mitochondrion]. HMR_2748, no gene assigned.
- CoA + gamma-linolenoylcarnitine <-> gamma-linolenoyl-CoA + L-carnitine in the mitochondrion. HMR_2750 (EC 2.3.1.7), no gene assigned.
- eicosatrienoylcarnitine [mitochondrion] + L-carnitine [cytosol] <-> eicosatrienoylcarnitine [cytosol] + L-carnitine [mitochondrion]. HMR 2753, no gene assigned.
- CoA + eicosatrienoylcarnitine <-> dihomo-gamma-linolenoyl-CoA + L-carnitine in the mitochondrion. HMR_2754 (EC 2.3.1.7), no gene assigned.
- arachidonyl-carnitine [mitochondrion] + L-carnitine [cytosol] <-> arachidonyl-carnitine [cytosol] + L-carnitine [mitochondrion]. HMR 2757, no gene assigned.
- arachidonyl-carnitine + CoA <-> arachidonyl-CoA + L-carnitine in the mitochondrion. HMR_2758 (EC 2.3.1.7), no gene assigned.
- L-carnitine [cytosol] + ocosatetraenoylcarnitine [mitochondrion] <-> L-carnitine [mitochondrion] + ocosatetraenoylcarnitine [cytosol]. HMR 2760, no gene assigned.
- (7Z,10Z,13Z,16Z)-docosatetraenoyl-CoA + L-carnitine <-> CoA + ocosatetraenoylcarnitine in the mitochondrion. HMR_2761 (EC 2.3.1.7), no gene assigned.
- (4Z,7Z,10Z,13Z,16Z)-docosapentaenoylcarnitine [cytosol] + L-carnitine [mitochondrion] <-> (4Z,7Z,10Z,13Z,16Z)-docosapentaenoylcarnitine [mitochondrion] + L-carnitine [cytosol]. HMR 2764, no gene assigned.
- (4Z,7Z,10Z,13Z,16Z)-docosapentaenoyl-CoA + L-carnitine <-> (4Z,7Z,10Z,13Z,16Z)-docosapentaenoylcarnitine + CoA in the mitochondrion. HMR_2766 (EC 2.3.1.7), no gene assigned.
- eicosadienoylcarnitine [mitochondrion] + L-carnitine [cytosol] <-> eicosadienoylcarnitine [cytosol] + L-carnitine [mitochondrion]. HMR 2769, no gene assigned.
- (11Z,14Z)-eicosadienoyl-CoA + L-carnitine <-> CoA + eicosadienoylcarnitine in the mitochondrion. Carnitine O-Acetyltransferase (EC 2.3.1.7), no gene assigned.
- (13Z,16Z)-docosadienoylcarnitine [cytosol] + L-carnitine [mitochondrion] <-> (13Z,16Z)-docosadienoylcarnitine [mitochondrion] + L-carnitine [cytosol]. HMR 2772, no gene assigned.
- (13Z,16Z)-docosadienoyl-CoA + L-carnitine <-> (13Z,16Z)-docosadienoylcarnitine + CoA in the mitochondrion. Carnitine O-Acetyltransferase (EC 2.3.1.7), no gene assigned.
- 10,13,16-docosatrienoylcarnitine [cytosol] + L-carnitine [mitochondrion] <-> 10,13,16-docosatrienoylcarnitine [mitochondrion] + L-carnitine [cytosol]. HMR 2775, no gene assigned.
- 10,13,16-docosatrienoyl-CoA + L-carnitine <-> 10,13,16-docosatrienoylcarnitine + CoA in the mitochondrion. Carnitine O-Acetyltransferase (EC 2.3.1.7), no gene assigned.
- 4,8-dimethylnonanoylcarnitine [cytosol] + L-carnitine [mitochondrion] <-> 4,8-dimethylnonanoylcarnitine [mitochondrion] + L-carnitine [cytosol]. HMR 3520, no gene assigned.
- 4(R),8-dimethyl-nonanoyl-CoA + L-carnitine <-> 4,8-dimethylnonanoylcarnitine + CoA in the mitochondrion. HMR_3519, no gene assigned.
- 2,6-dimethylheptanoyl-carnitine [cytosol] + L-carnitine [mitochondrion] <-> 2,6-dimethylheptanoyl-carnitine [mitochondrion] + L-carnitine [cytosol]. HMR 8418, no gene assigned.
- 2(S),6-dimethyl-heptanoyl-CoA + L-carnitine <-> 2,6-dimethylheptanoyl-carnitine + CoA in the mitochondrion. HMR_8417, no gene assigned.
- CoA + linoleic-carnitine -> L-carnitine + linoleoyl-CoA in the mitochondrion. HMR_2745 (EC 2.3.1.7), no gene assigned.

Subsystem: Carnitine shuttle (mitochondrial)